Nitrogen metabolism in Acidovorax sp. KKS102
Subsystem of Path2Models BMID000000142105, a genome-scale metabolic model of Acidovorax sp. KKS102. It holds 21 reactions and 24 genes.
The model assigns no subsystems; reactions are grouped by the KEGG pathway of their KEGG reaction, so a group may be only a fragment of its pathway. Arrows are two-way because the pipeline did not curate directions.

reaction | equation | compartment | EC | gene rule | PMID
MNXR32767_i: L-Glutamate:ammonia ligase (ADP-forming) | H(+) + L-glutamine zwitterion + ADP + phosphate ⇌ NH4(+) + ATP + L-glutamate | intracellular | 6.3.1.2 | C380_08495 or C380_03010 or C380_11625 | -
MNXR31609_i: L-Glutamate:NADP+ oxidoreductase (transaminating) | H(+) + 2-oxoglutarate + L-glutamine zwitterion + NADPH ⇌ NADP(+) + 2 L-glutamate | intracellular | 1.4.1.13 | C380_04140 or C380_04330 or C380_04335 or C380_01030 or C380_07090 or C380_07810 or C380_07335 | -
MNXR31608_i: L-glutamate:NAD+ oxidoreductase (transaminating) | H(+) + NADH(2-) + 2-oxoglutarate + L-glutamine zwitterion ⇌ NAD(+) + 2 L-glutamate | intracellular | 1.4.1.14 | C380_04140 or C380_04330 or C380_04335 or C380_01030 or C380_07090 or C380_07810 or C380_07335 | -
MNXR32818_i: L-glutamate:NAD+ oxidoreductase (deaminating) | H2O + NAD(+) + L-glutamate ⇌ H(+) + NADH(2-) + NH4(+) + 2-oxoglutarate | intracellular | 1.4.1.2, 1.4.1.3, 1.4.1.4 | C380_01030 or C380_07810 or C380_04140 or C380_04330 or C380_04335 or C380_07090 | -
MNXR33333_i: L-Glutamate:NADP+ oxidoreductase (deaminating) | H2O + NADP(+) + L-glutamate ⇌ H(+) + NH4(+) + 2-oxoglutarate + NADPH | intracellular | 1.4.1.13, 1.4.1.2, 1.4.1.3, 1.4.1.4 | C380_01030 or C380_07810 or C380_04140 or C380_04330 or C380_04335 or C380_07090 | -
MNXR55793_i: NIRBD-RXN.c | 5 H(+) + 3 NADH(2-) + nitrite ⇌ NH4(+) + 2 H2O + 3 NAD(+) | intracellular | 1.6.6.-, 1.7.1.4 | C380_17485 or C380_17495 | -
MNXR10236_i: nitrite:NAD+ oxidoreductase | H(+) + NADH(2-) + nitrate ⇌ nitrite + H2O + NAD(+) | intracellular | 1.17.3.2, 1.7.1.1, 1.7.1.2 | C380_02340 or C380_02345 or C380_02350 or C380_02355 or C380_17500 | -
MNXR3817_i: nitrous-oxide:NAD+ oxidoreductase | H2O + dinitrogen oxide + NAD(+) ⇌ H(+) + NADH(2-) + 2 nitric oxide | intracellular | 1.7.1.14, 1.7.2.5, 1.7.99.7 | C380_00925 | -
MNXR14561_i: nitrous-oxide:ferricytochrome-c oxidoreductase | H2O + 2 ferricytochrome c + dinitrogen oxide ⇌ 2 H(+) + 2 nitric oxide + 2 ferrocytochrome c | intracellular | 1.7.2.5 | C380_00925 | -
MNXR16264_i: ammonia:ferricytochrome-c oxidoreductase | 6 H(+) + nitrite + 6 ferrocytochrome c ⇌ NH4(+) + 2 H2O + 6 ferricytochrome c | intracellular | 1.7.2.2 | C380_17485 or C380_17495 | -
MNXR55794_i: Nitrite reductase (NAD(P)H) | 5 H(+) + nitrite + 3 NADPH ⇌ NH4(+) + 2 H2O + 3 NADP(+) | intracellular | 1.7.1.4 | C380_17485 or C380_17495 | -
MNXR6576_i: nitrite:NADP+ oxidoreductase | H(+) + nitrate + NADPH ⇌ nitrite + H2O + NADP(+) | intracellular | 1.7.1.1, 1.7.1.2, 1.7.1.3 | C380_02340 or C380_02345 or C380_02350 or C380_02355 or C380_17500 | -
MNXR9366_i: nitrous-oxide:NADP+ oxidoreductase | H2O + NADP(+) + dinitrogen oxide ⇌ H(+) + 2 nitric oxide + NADPH | intracellular | 1.7.1.14, 1.7.2.5 | C380_00925 | -
MNXR19022_i: R09808 | dinitrogen oxide + dinitrogen ⇌ hydrogen azide + nitric oxide | intracellular | 1.7.1.14 | C380_00925 | -
MNXR19023_i: R09809 | H2O + dinitrogen oxide ⇌ NH4(+) + nitric oxide | intracellular | 1.7.1.14 | C380_00925 | -
MNXR56716_i: Ammonia:ferredoxin oxidoreductase | 7 H(+) + nitrite + 6 reduced ferredoxin ⇌ NH4(+) + 6 oxidized ferredoxin + 2 H2O | intracellular | 1.7.7.1 | C380_17485 or C380_17495 | -
MNXR7602_i: nitrite:ferredoxin oxidoreductase | nitrite + 2 oxidized ferredoxin + H2O ⇌ 2 reduced ferredoxin + nitrate | intracellular | 1.7.7.2 | C380_02340 or C380_02345 or C380_02350 or C380_02355 or C380_17500 | -
MNXR56726_i: nitrite:acceptor oxidoreductase | nitrite + H2O + an oxidized electron acceptor ⇌ nitrate + AH2 | intracellular | 1.7.99.4 | C380_02340 or C380_02345 or C380_02350 or C380_02355 or C380_17500 | -
MNXR59104_i: ethylnitronate:oxygen 2-oxidoreductase (nitrite-forming) | H(+) + nitrite + H2O + flavin mononucleotide + acetaldehyde ⇌ FMNH2 + nitroethane + dioxygen | intracellular | 1.13.12.16 | C380_01530 or C380_17270 | -
MNXR2856_i: carbonate hydro-lyase (carbon-dioxide-forming) | H(+) + bicarbonate ⇌ CO(2) + H2O | intracellular | 1.6.5.4, 4.2.1.1 | C380_02365 or C380_20670 or C380_21325 | -
MNXR8787_i: Cyanate C-N-lyase | H(+) + CO(2) + carbamate ⇌ H(+) + isocyanic acid + bicarbonate | intracellular | 4.2.1.104 | C380_02880 | -

Genes: C380_04140, C380_04330, C380_04335, C380_01030, C380_07090, C380_07810, C380_07335, C380_08495, C380_03010, C380_11625, C380_02340, C380_02345, C380_02350, C380_02355, C380_17500, C380_01530, C380_17270, C380_17485, C380_17495, C380_02365, C380_20670, C380_21325, C380_02880, C380_00925